filtered-Reactions.tbl (DriesClose/Validation-PaRMMoSaHN): glycerophosphodiester degradation
Organism: an organism or community that the file does not name
5 reactions and 1 gene.

reaction | equation | compartment | EC | gene rule | PMID
rxn00758_c0: sn-Glycero-3-phosphocholine glycerophosphohydrolase | H2O + Glycerophosphocholine → H+ + Glycerol-3-phosphate + Choline | cytosol | 3.1.4.46 | NOEMGP_10485 | -
rxn00889_c0: 1-(sn-glycero-3-phospho)-1D-myo-inositol glycerophosphohydrolase | H2O + sn-glycero-3-Phospho-1-inositol → H+ + Glycerol-3-phosphate + L-Inositol | cytosol | 3.1.4.46 | NOEMGP_10485 | -
rxn01073_c0: sn-Glycero-3-phosphoethanolamine glycerophosphohydrolase | H2O + Glycerophosphoethanolamine → H+ + Aminoethanol + Glycerol-3-phosphate | cytosol | 3.1.4.46 | NOEMGP_10485 | -
rxn08668_c0: Glycerophosphodiester phosphodiesterase (Glycerophosphoserine) | H2O + Glycerophosphoserine → H+ + L-Serine + Glycerol-3-phosphate | cytosol | 3.1.4.46 | NOEMGP_10485 | -
rxn08669_c0: Glycerophosphodiester phosphodiesterase (Glycerophosphoglycerol) | H2O + Glycerophosphoglycerol → H+ + Glycerol-3-phosphate + Glycerol | cytosol | 3.1.4.46 | NOEMGP_10485 | -